One subsystem of blankName (saracardoso/Metabolic_Models), a genome-scale metabolic model of Homo sapiens: 11 reactions and 8 genes.

1. MAR01979, EC 1.1.1.145
   NAD+ + pregnenolone => H+ + NADH + pregn-5-ene-3,20-dione  (cytosol)
   Genes: HSD3B1 or HSD3B2
   Evidence: PMID 2243100, 2770297, 1944309, 12832414 Closed in the default model.

2. MAR01980, EC 5.3.3.1
   pregn-5-ene-3,20-dione => progesterone  (cytosol)
   Genes: HSD3B1 or HSD3B2
   Evidence: PMID 2243100, 2770297, 1944309, 12832414 Closed in the default model.

3. MAR01981, EC 1.14.99.9
   H+ + NADPH + O2 + progesterone => 17alpha-hydroxyprogesterone + H2O + NADP+  (cytosol)
   Genes: CYP17A1
   Evidence: PMID 10406467

4. MAR01985, EC 1.14.99.-
   17alpha-hydroxyprogesterone + NADPH + O2 => 4-androstene-3,17-dione + acetate + H2O + NADP+  (cytosol)
   Genes: CYP17A1 or BCO2
   Evidence: PMID 7578007, 10049998, 10049998, 7578007

5. MAR01988, EC 1.14.99.10
   17alpha-hydroxyprogesterone + H+ + NADPH + O2 => 11-deoxycortisol + H2O + NADP+  (cytosol)
   Genes: CYP21A2
   Evidence: PMID 3487786, 3038528

6. MAR01987, EC 1.14.99.-
   17alpha-hydroxyprogesterone + NADPH + O2 <=> 4-androstene-3,17-dione + acetate + H2O + NADP+  (endoplasmic reticulum)
   Genes: CYP17A1 or BCO2
   Evidence: PMID 7578007, 10049998, 10049998, 7578007

7. MAR01995, EC 1.14.15.4
   11-deoxycortisol + H+ + NADPH + O2 => cortisol + H2O + NADP+  (mitochondria)
   Genes: CYP11B1 or CYP11B2
   Evidence: PMID 2592361, 1741400, 9536209 Closed in the default model.

8. MAR02000, EC 1.14.15.4, 1.14.99.-
   cortisol + H+ + 2 NADPH + O2 => 11beta-hydroxyandrost-4-ene-3,17-dione + acetate + 2 H2O + 2 NADP+  (mitochondria)
   Genes: CYP17A1 or CYP11B1 or CYP11B2 or BCO2
   Evidence: PMID 10049998

9. MAR01996, EC 1.1.1.146
   cortisol + NADP+ => cortisone + H+ + NADPH  (cytosol)
   Genes: HSD11B1
   Evidence: PMID 1885595

10. MAR01999, EC 1.14.15.4, 1.14.99.9
   cortisol + H+ + 2 NADPH + O2 => 11beta-hydroxyandrost-4-ene-3,17-dione + acetate + 2 H2O + 2 NADP+  (cytosol)
   Genes: CYP17A1 or CYP11B1 or CYP11B2 or BCO2
   Evidence: PMID 10049998

11. MAR02001, EC 1.14.15.4, 1.14.99.-
   cortisol + H+ + 2 NADPH + O2 => 11beta-hydroxyandrost-4-ene-3,17-dione + acetate + 2 H2O + 2 NADP+  (endoplasmic reticulum)
   Genes: CYP17A1 or CYP11B1 or CYP11B2 or BCO2
   Evidence: PMID 10049998 Closed in the default model.

Genes: HSD3B1, HSD3B2, CYP17A1, BCO2, CYP21A2, CYP11B1, CYP11B2, HSD11B1

Subsystem: Glucocorticoid biosynthesis